# DNA replication - Helicobacter pylori oki102
KEGG pathway hpyb03030
Organism: Helicobacter pylori oki102 (Prokaryotes > Bacteria > Campylobacterota > Helicobacter)
Derived from the reference map by orthology, which does not show that the pathway is active here.
Class: Genetic Information Processing > Replication and repair

A complex network of interacting proteins and enzymes is required for DNA replication. Generally, DNA replication follows a multistep enzymatic pathway. At the DNA replication fork, a DNA helicase (DnaB or MCM complex) precedes the DNA synthetic machinery and unwinds the duplex parental DNA in cooperation with the SSB or RPA. On the leading strand, replication occurs continuously in a 5 to 3 direction, whereas on the lagging strand, DNA replication occurs discontinuously by synthesis and joining of short Okazaki fragments. In prokaryotes, the leading strand replication apparatus consists of a DNA polymerase (pol III core), a sliding clamp (beta), and a clamp loader (gamma delta complex). The DNA primase (DnaG) is needed to form RNA primers. Normally, during replication of the lagging-strand DNA template, an RNA primer is removed either by an RNase H or by the 5 to 3 exonuclease activity of DNA pol I, and the DNA ligase joins the Okazaki fragments. In eukaryotes, three DNA polymerases (alpha, delta, and epsilon) have been identified. DNA primase forms a permanent complex with DNA polymerase alpha. PCNA and RFC function as a clamp and a clamp loader. FEN 1 and RNase H1 remove the RNA from the Okazaki fragments and DNA ligase I joins the DNA.

Genes:
HPOKI102_07845: DNA polymerase III subunit epsilon [K02342; EC 2.7.7.7]
HPOKI102_07380: DNA polymerase III subunit alpha [K02337; EC 2.7.7.7]
HPOKI102_03455: DNA polymerase III subunit gamma/tau [K02343; EC 2.7.7.7]
HPOKI102_06530: DNA polymerase III subunit delta' [K02341; EC 2.7.7.7]
HPOKI102_06620: DNA polymerase III subunit delta [K02340; EC 2.7.7.7]
HPOKI102_04515: DNA polymerase III subunit beta [K02338; EC 2.7.7.7]
HPOKI102_00450: replicative DNA helicase [K02314; EC 5.6.2.3]
HPOKI102_00085: DNA primase [K02316; EC 2.7.7.101]
HPOKI102_06605: single-stranded DNA-binding protein [K03111]
HPOKI102_03705: ribonuclease H [K03469; EC 3.1.26.4]
rnhB (HPOKI102_07000): ribonuclease HII [K03470; EC 3.1.26.4]
HPOKI102_03945: NAD-dependent DNA ligase LigA [K01972; EC 6.5.1.2]
